GCA_029023785.1 (dienerlab/2026_strain_course): 5-aminoimidazole ribonucleotide biosynthesis I
Organism: an organism or community that the file does not name
5 reactions and 6 genes.

- H2O + PRPP + L-Glutamine → PPi + H+ + L-Glutamate + 5-Phosphoribosylamine in the cytosol. 5-phosphoribosylamine:diphosphate phospho-alpha-D-ribosyltransferase (glutamate-amidating) (EC 2.4.2.14), encoded by CP118955_1_1450. KEGG R01072; MetaNetX MNXR100287.
- ATP + Glycine + 5-Phosphoribosylamine → Phosphate + H+ + ADP + GAR in the cytosol. 5-Phospho-D-ribosylamine:glycine ligase (ADP-forming) (EC 6.3.4.13), encoded by CP118955_1_1446. KEGG R04144; MetaNetX MNXR103139.
- 10-Formyltetrahydrofolate + GAR ⇌ H+ + Tetrahydrofolate + N-Formyl-GAR in the cytosol. 10-Formyltetrahydrofolate:5'-phosphoribosylglycinamide formyltransferase (EC 2.1.2.2), encoded by CP118955_1_1448. KEGG R04325; MetaNetX MNXR99623.
- H2O + ATP + L-Glutamine + N-Formyl-GAR → Phosphate + H+ + ADP + L-Glutamate + 5'-Phosphoribosylformylglycinamidine in the cytosol. 5'-Phosphoribosylformylglycinamide:L-glutamine amido-ligase (ADP-forming) (EC 6.3.5.3), encoded by CP118955_1_1451 and CP118955_1_1452. MetaNetX MNXR108904.
- ATP + 5'-Phosphoribosylformylglycinamidine → Phosphate + H+ + ADP + AIR in the cytosol. 2-(Formamido)-N1-(5-phosphoribosyl)acetamidine cyclo-ligase (ADP-forming) (EC 6.3.3.1), encoded by CP118955_1_1449. MetaNetX MNXR108734.

Genes: CP118955_1_1450, CP118955_1_1446, CP118955_1_1449, CP118955_1_1448, CP118955_1_1451, CP118955_1_1452